A KEGG organism pathway
Organism: Azospirillum sp. TSH58 (Prokaryotes > Bacteria > Alphaproteobacteria > Azospirillum)
Derived from the reference map by orthology, which does not show that the pathway is active here.
Only part of this genome's gene assignments is listed here.

Reactions
- dTDP-glucose => dTDP-4-oxo-6-deoxy-D-glucose. dTDP-glucose <=> dTDP-4-oxo-6-deoxy-D-glucose + H2O (R06513, EC 4.2.1.46). Catalysed by dTDP-glucose 4,6-dehydratase: rfbB (TSH58p_18370).
- (S)-4-Hydroxymandelate => 4-Hydroxyphenylglyoxylate. (S)-4-Hydroxymandelate + Oxygen <=> 4-Hydroxyphenylglyoxylate + Hydrogen peroxide (R06633, EC 1.1.3.46). Catalysed by 4-hydroxymandelate oxidase: TSH58p_26095.

Name of this pathway: Biosynthesis of vancomycin group antibiotics - Azospirillum sp. TSH58
KEGG pathway azt01055
Class: Metabolism > Metabolism of terpenoids and polyketides
